Organism: Rattus norvegicus
Category: Metabolic

## Summary
A triglyceride (TG, triacylglycerol, TAG, or triacylglyceride) is an ester derived from glycerol and three fatty acids. Triglycerides are the main constituents of body fat in humans and other animals, as well as vegetable fat. They are also present in the blood to enable the bidirectional transference of adipose fat and blood glucose from the liver, and are a major component of human skin oils (Wikipedia). De novo biosynthesis of triglycerides is also known as the phosphatidic acid pathway, and it is mainly associated with the liver and adipose tissue. All membrane-localized enzymes are coloured dark green in the image. First, dihydroxyacetone phosphate (or glycerone phosphate) from glycolysis is used by the cytosolic enzyme glycerol-3-phosphate dehydrogenase [NAD(+)] to synthesize sn-glycerol 3-phosphate. Second, the mitochondrial outer membrane enzyme glycerol-3-phosphate acyltransferase esterifies an acyl-group to the sn-1 position of sn-glycerol 3-phosphate to form 1-acyl-sn-glycerol 3-phosphate (lysophosphatidic acid or LPA). The next three steps are localized to the endoplasmic reticulum membrane. The enzyme 1-acyl-sn-glycerol-3-phosphate acyltransferase converts LPA into phosphatidic acid (1,2-diacyl-sn-glycerol 3-phosphate) by esterifying an acyl-group to the sn-2 position of the glycerol backbone. Next, magnesium-dependent phosphatidate phosphatase catalyzes the conversion of phosphatidic acid into diacylglycerol. Last, the enzyme diacylglycerol O-acyltransferase synthesizes triacylglycerol from diacylglycerol and a fatty acyl-CoA.

## Reactions and transport
1. NADH + Dihydroxyacetone phosphate + Hydrogen Ion => NAD + Glycerol 3-phosphate; catalysed by Glycerol-3-phosphate dehydrogenase [NAD(+)], cytoplasmic (Gpd1l)
2. Anteisoheneicosanoyl-CoA + Glycerol 3-phosphate => Coenzyme A + LPA(a-21:0/0:0); catalysed by Glycerol-3-phosphate acyltransferase 2, mitochondrial (Gpat2)
3. Transport: LPA(a-21:0/0:0) [Mitochondrial Outer Membrane] => LPA(a-21:0/0:0) [Endoplasmic Reticulum Membrane]
4. Anteisopentacosanoyl-CoA + LPA(a-21:0/0:0) => Coenzyme A + PA(a-21:0/a-25:0); catalysed by 1-acylglycerol-3-phosphate O-acyltransferase 1
5. Water + PA(a-21:0/a-25:0) => DG(a-21:0/a-25:0/0:0) + Phosphate; catalysed by Lipin 2
6. Isotetracosanoyl-CoA + DG(a-21:0/a-25:0/0:0) => Coenzyme A + TG(a-21:0/a-25:0/i-24:0); catalysed by Diacylglycerol O-acyltransferase (Dgat1)

## Linked pathways
Glycolysis via Dihydroxyacetone phosphate

## Proteins
Glycerol-3-phosphate dehydrogenase [NAD(+)] (Gpd1l, D3ZAP9); Glycerol-3-phosphate acyltransferase 2, mitochondrial (Gpat2, D3ZI76); 1-acylglycerol-3-phosphate O-acyltransferase 1; Lipin 2; Diacylglycerol O-acyltransferase 1 (Dgat1, Q9ERM3)

## Metabolites
Anteisoheneicosanoyl-CoA; Anteisopentacosanoyl-CoA; Coenzyme A; DG(a-21:0/a-25:0/0:0); Dihydroxyacetone phosphate; Glycerol 3-phosphate; Hydrogen Ion; Isotetracosanoyl-CoA; LPA(a-21:0/0:0); NAD; NADH; PA(a-21:0/a-25:0); Phosphate; TG(a-21:0/a-25:0/i-24:0); Water

Pathway: De Novo Triacylglycerol Biosynthesis TG(a-21:0/a-25:0/i-24:0) (SMP0106880, PW107921)